S1SBMLmodel (Benjamin-Reyes-S/MitoCore-curation-workflow): Cysteine degradation I
Organism: Homo sapiens
4 reactions and 3 genes.

- Oxygen [cytosol] + L-Cysteine [cytosol] + 0.193367 prot_pool pseudometabolite for unmeasured proteins [autoPACMEN] -> 2 H [cytosol] + 3-Sulfino-L-alanine [cytosol]. CYSO L-Cysteine + Oxygen --> 3-Sulfino-L-alanine (EC 1.13.11.20), encoded by CDO1. KEGG R00893.
- H [cytosol] + 2-Oxoglutarate [cytosol] + 3-Sulfino-L-alanine [cytosol] + 1.87688e-06 Pseudo-metabolite of protein ENSG00000120053 [sMOMENT] + 8.68018e-05 prot_pool pseudometabolite for unmeasured proteins [autoPACMEN] -> L-Glutamate [cytosol] + 3-Sulfinylpyruvate [cytosol]. 3SALATAi 3-Sulfino-L-alanine + 2-Oxoglutarate --> 3-Sulfinylpyruvate + L-Glutamate (EC 2.6.1.1), encoded by GOT1. KEGG R02619.
- H2O + 3-Sulfinylpyruvate <-> H + Pyruvate + Sulfite in the cytosol. 3SPYRSP 3-Sulfinylpyruvate + H2O --> Sulfite + Pyruvate (EC 3.13.1), encoded by Non-Enzymatic. KEGG R04861.
- L-Glutamate [cytosol] + 3-Sulfinylpyruvate [cytosol] + 4.96919e-06 Pseudo-metabolite of protein ENSG00000120053 [sMOMENT] + 0.000229815 prot_pool pseudometabolite for unmeasured proteins [autoPACMEN] -> H [cytosol] + 2-Oxoglutarate [cytosol] + 3-Sulfino-L-alanine [cytosol]. 3SALATAi 3-Sulfino-L-alanine + 2-Oxoglutarate --> 3-Sulfinylpyruvate + L-Glutamate (EC 2.6.1.1), encoded by GOT1. KEGG R02619.